Aminobenzoate degradation in Salmonella enterica subsp enterica serovar Pomona str ATCC 10729
Subsystem of AGORA2 Salmonella enterica subsp enterica serovar Pomona str ATCC 10729, a genome-scale metabolic model of Salmonella enterica subsp enterica serovar Pomona str ATCC 10729, version 2.01. It holds 8 reactions and 9 genes.

1. 4 hydroxybenzoate carboxy lyase phenol forming
   4-hydroxybenzoate + H+ <-> CO2 + Phenol  (cytosol)
   Genes: SEEPO729_RS20160

2. Aryl dialkyl phosphate hydrolase
   Aryl dialkyl phosphate + H2O <-> Dialkyl phosphate + H+ + Phenol  (cytosol)
   Genes: WP_001527428.1 or SEEPO729_RS16575

3. ATP:anthranilate N-adenylyltransferase
   anthranilate + ATP <-> N-Adenylylanthranilate + Diphosphate  (cytosol)
   Genes: SEEPO729_RS17820

4. 4-aminobenzoate,NADPH:oxygen oxidoreductase (1-hydroxylating, decarboxylating)
   4-Aminobenzoate + 2 H+ + NADPH + O2 -> 4-Aminophenol + CO2 + H2O + NADP+  (cytosol)
   Genes: SEEPO729_RS13690

5. 4-aminobenzoate,NADH:oxygen oxidoreductase (1-hydroxylating, decarboxylating)
   4-Aminobenzoate + 2 H+ + NADH + O2 -> 4-Aminophenol + CO2 + H2O + NAD+  (cytosol)
   Genes: SEEPO729_RS13690

6. Acylamide aminohydrolase, EC 3.5.1.4
   Benzamide + H2O -> benzoate + Ammonium  (cytosol)
   Genes: SEEPO729_RS17230

7. Dihydrophloroglucinol hydrolase
   Dihydrophloroglucinol + H2O <-> 3-Hydroxy-5-oxohexanoate + H+  (cytosol)
   Genes: WP_001098918.1 or SEEPO729_RS08645

8. Mandelonitrile benzaldehyde-lyase
   Benzaldehyde cyanohydrin <-> Benzaldehyde + hydrogen cyanide  (cytosol)
   Genes: WP_001186144.1

Genes: SEEPO729_RS20160, SEEPO729_RS17820, SEEPO729_RS13690, WP_001527428.1, SEEPO729_RS16575, SEEPO729_RS17230, WP_001098918.1, SEEPO729_RS08645, WP_001186144.1